One subsystem of maranas_iVS941_2.sbml3 (dengxiao01/model_contorl), a genome-scale metabolic model of Methanosarcina acetivorans C2A: 11 reactions.
The model file names no subsystems; reactions are grouped by the subsystem or pathway that their identifiers have in BiGG, VMH, KEGG or MetaCyc, so a group may be only a fragment of its pathway.

- 2-formamido-N(1)-(5-O-phospho-beta-D-ribosyl)acetamidine + ATP → 5-amino-1-(5-phospho-beta-D-ribosyl)imidazole + H(+) + ADP + phosphate in the cytoplasm. mnxr108734c3 (EC 6.3.3.1), no gene assigned.
- 5-amino-1-(5-phospho-beta-D-ribosyl)imidazole + ATP + hydrogencarbonate → 2 H(+) + ADP + 5-carboxyamino-1-(5-phospho-D-ribosyl)imidazole + phosphate in the cytoplasm. mnxr111053c3 (EC 6.3.4.18), no gene assigned.
- H(+) + 5-carboxyamino-1-(5-phospho-D-ribosyl)imidazole ⇌ 5-amino-1-(5-phospho-D-ribosyl)imidazole-4-carboxylate in the cytoplasm. mnxr95645c3 (EC 5.4.99.18), no gene assigned.
- XMP + ATP + NH4(+) → GMP + diphosphate + 2 H(+) + AMP in the cytoplasm. mnxr188147c3 (EC 6.3.4.1, 6.3.5.2), no gene assigned.
- NADH + XMP + H(+) ⇌ IMP + NAD(+) + H2O in the cytoplasm. mnxr188253c3 (EC 1.1.1.205), no gene assigned.
- IMP + H2O ⇌ 5-formamido-1-(5-phospho-D-ribosyl)imidazole-4-carboxamide in the cytoplasm. mnxr188247c3 (EC 2.1.2.3, 3.5.4.10), no gene assigned.
- (6S)-10-formyltetrahydrofolate + 5-amino-1-(5-phospho-beta-D-ribosyl)imidazole-4-carboxamide ⇌ (6S)-5,6,7,8-tetrahydrofolate + 5-formamido-1-(5-phospho-D-ribosyl)imidazole-4-carboxamide in the cytoplasm. mnxr190625c3 (EC 2.1.2.3), no gene assigned.
- orotidine 5'-phosphate + H(+) → UMP + CO2 in the cytoplasm. mnxr188594c3 (EC 4.1.1.23), no gene assigned.
- orotidine 5'-phosphate + diphosphate ⇌ 5-phospho-alpha-D-ribose 1-diphosphate + orotate in the cytoplasm. mnxr188600c3 (EC 2.4.2.10), no gene assigned.
- (2S)-2-[5-amino-1-(5-phospho-beta-D-ribosyl)imidazole-4-carboxamido]succinate → 5-amino-1-(5-phospho-beta-D-ribosyl)imidazole-4-carboxamide + fumarate in the cytoplasm. mnxr189171c3 (EC 4.3.2.2), no gene assigned.
- N6-(1,2-Dicarboxyethyl)-AMP → 4 H(+) + AMP + fumarate in the cytoplasm. mnxr190613c3 (EC 4.3.2.2), no gene assigned.

Subsystem: Purine and Pyrimidine Biosynthesis